Pathway: Phosphotransferase system (PTS) - Corynebacterium glutamicum K051
KEGG pathway cgu02060
Organism: Corynebacterium glutamicum K051 (Prokaryotes > Bacteria > Actinomycetota > Corynebacterium)
Derived from the reference map by orthology, which does not show that the pathway is active here.
Class: Environmental Information Processing > Membrane transport

The phosphoenolpyruvate (PEP)-dependent phosphotransferase system (PTS) is a major mechanism used by bacteria for uptake of carbohydrates, particularly hexoses, hexitols, and disaccharides, where the source of energy is from PEP. The PTS consists of two general components, enzyme I (EI) and histidine phosphocarrier protein (HPr), and of membrane-bound sugar specific permeases (enzymes II). Each enzyme II (EII) complex consists of one or two hydrophobic integral membrane domains (domains C and D) and two hydrophilic domains (domains A and B). EII complexes may exist as distinct proteins or as a single multidomain protein. The PTS catalyzes the uptake of carbohydrates and their conversion into their respective phosphoesters during transport. There are four successive phosphoryl transfers in the PTS. Initial autophosphorylation of EI, using PEP as a substrate, is followed by transfer of the phosphoryl group from EI to HPr. EIIA catalyzes the self-phosphoryl transfer from HPr after which the phosphoryl group is transferred to histidine or cysteine residues of EIIB. The sugar is transported through the membrane-bound EIIC and is phosphorylated by the appropriate sugar-specific EIIB.

Interactions and regulation (reference wiring, genes placed by orthology):
  PtsI activates PtsH by phosphorylation.
  PtsH activates PtsS, PtsG and the complex of UlaA + RmpA by phosphorylation.
  PtsG is linked to Arbutin 6-phosphate/Salicin 6-phosphate (relation type not given).
  PtsS is linked to Sucrose 6-phosphate (relation type not given).
  The complex of UlaA + RmpA is linked to L-Ascorbate 6-phosphate (relation type not given).
  PtsH activates PtsF by phosphorylation.
  PfkB/WA5_1857 [fruK] is linked to beta-D-Fructose 1,6-bisphosphate (relation type not given).
  Sucrose is linked to PtsS (relation type not given).
  Arbutin/Salicin is linked to PtsG (relation type not given).
  Ascorbate is linked to the complex of UlaA + RmpA (relation type not given).

Genes:
  PtsI (WA5_1858): phosphoenolpyruvate-protein kinase [K08483; EC 2.7.3.9]
  PtsH (WA5_1862): hypothetical protein [K02784]
  PtsS (WA5_2553): phosphotransferase system IIC component [K02810; EC 2.7.1.211]
  PtsG (WA5_1305): phosphotransferase system IIC component, glucose/maltose/N-acetylglucosamine-specific [K02757; EC 2.7.1.-]
  RmpA (WA5_2934): hypothetical protein [K02821; EC 2.7.1.194]
  UlaA (WA5_2933): ascorbate-specific PTS system enzyme IIC [K03475]
  PtsF (WA5_1861): phosphotransferase system, fructose-specific IIC component [K02770; EC 2.7.1.202]
  WA5_1857: fructose-1-phosphate kinase [K00882; EC 2.7.1.56]
  PfkB (WA5_1860): putative fructose-1-phosphate kinase [K00882; EC 2.7.1.56]
